Staphylococcus aureus subsp. aureus Mu3 SEED model (ModelSEED/ProjectNotebooks): Reactions with no subsystem (part 1 of 5)
Organism: Staphylococcus aureus subsp. aureus Mu3
559 reactions and 347 genes.

reaction | equation | compartment | EC | gene rule | PMID
Lysophospholipase L2 (2-acylglycerophosphoglycerol, n-C18:1) | H2O + 2-Acyl-sn-glycero-3-phosphoglycerol octadec-11-enoyl <=> H+ + Glycerophosphoglycerol + octadecenoate | cytosol | 3.1.1.5 | peg.1197 | -
Lysophospholipase L2 (2-acylglycerophosphoglycerol, n-C18:0) | H2O + 2-Acyl-sn-glycero-3-phosphoglycerol octadecanoyl <=> H+ + Glycerophosphoglycerol + ocdca_C18H35O2 | cytosol | 3.1.1.5 | peg.1197 | -
Lysophospholipase L1 (2-acylglycerophosphoglycerol, n-C12:0) (periplasm) | H2O + 1-Acyl-sn-glycero-3-phosphoglycerol dodecanoyl <=> H+ + ddca + Glycerophosphoglycerol | cytosol | 3.1.1.5 | peg.1197 | -
Lysophospholipase L1 (2-acylglycerophosphoethanolamine, n-C12:0) (periplasm) | H2O + 1-Acyl-sn-glycero-3-phosphoethanolamine dodecanoyl <=> H+ + Glycerophosphoethanolamine + ddca | cytosol | 3.1.1.5 | peg.1197 | -
Lysophospholipase L2 (2-acylglycerophosphoethanolamine, n-C16:1) | H2O + 2-Acyl-sn-glycero-3-phosphoethanolamine hexadec-9-enoyl <=> H+ + Glycerophosphoethanolamine + hexadecenoate | cytosol | 3.1.1.5 | peg.1197 | -
Lysophospholipase L1 (2-acylglycerophosphoethanolamine, n-C16:1) (periplasm) | H2O + 1-Acyl-sn-glycero-3-phosphoethanolamine hexadec-9-enoyl <=> H+ + Glycerophosphoethanolamine + hexadecenoate | cytosol | 3.1.1.5 | peg.1197 | -
Lysophospholipase L1 (2-acylglycerophosphoethanolamine, n-C18:1) (periplasm) | H2O + L-2-Lysophosphatidylethanolamine <=> H+ + Glycerophosphoethanolamine + octadecenoate | cytosol | 3.1.1.5 | peg.1197 | -
Lysophospholipase L2 (2-acylglycerophosphoethanolamine, n-C18:1) | H2O + 2-Acyl-sn-glycero-3-phosphoethanolamine octadec-11-enoyl <=> H+ + Glycerophosphoethanolamine + octadecenoate | cytosol | 3.1.1.5 | peg.1197 | -
Lysophospholipase L1 (2-acylglycerophosphoethanolamine, n-C14:1) (periplasm) | H2O + 1-Acyl-sn-glycero-3-phosphoethanolamine tetradec-7-enoyl <=> H+ + Glycerophosphoethanolamine + tetradecenoate | cytosol | 3.1.1.5 | peg.1197 | -
Lysophospholipase L2 (2-acylglycerophosphoethanolamine, n-C14:1) | H2O + 2-Acyl-sn-glycero-3-phosphoethanolamine tetradec-7-enoyl <=> H+ + Glycerophosphoethanolamine + tetradecenoate | cytosol | 3.1.1.5 | peg.1197 | -
Lysophospholipase L2 (2-acylglycerophosphoethanolamine, n-C18:0) | H2O + 2-Acyl-sn-glycero-3-phosphoethanolamine (n-C18:0) <=> H+ + Glycerophosphoethanolamine + ocdca_C18H35O2 | cytosol | 3.1.1.5 | peg.1197 | -
Lysophospholipase L1 (2-acylglycerophosphoethanolamine, n-C16:0) (periplasm) | H2O + 1-Acyl-sn-glycero-3-phosphoethanolamine hexadecanoyl <=> H+ + Palmitate + Glycerophosphoethanolamine | cytosol | 3.1.1.5 | peg.1197 | -
Lysophospholipase L1 (2-acylglycerophosphoglycerol, n-C16:0) (periplasm) | H2O + 1-Acyl-sn-glycero-3-phosphoglycerol hexadecanoyl <=> H+ + Palmitate + Glycerophosphoglycerol | cytosol | 3.1.1.5 | peg.1197 | -
Lysophospholipase L2 (2-acylglycerophosphotidate, n-C16:0) | H2O + 2-hexadecanoyl-sn-glycerol 3-phosphate <=> H+ + Glycerol-3-phosphate + Palmitate | cytosol | 3.1.1.5 | peg.1197 | -
Lysophospholipase L1 (2-acylglycerophosphotidate, n-C16:1) (periplasm) | H2O + 1-hexadec-9-enoyl-sn-glycerol 3-phosphate <=> H+ + Glycerol-3-phosphate + hexadecenoate | cytosol | 3.1.1.5 | peg.1197 | -
Lysophospholipase L2 (2-acylglycerophosphotidate, n-C18:1) | H2O + 2-octadec-11-enoyl-sn-glycerol 3-phosphate <=> H+ + Glycerol-3-phosphate + octadecenoate | cytosol | 3.1.1.5 | peg.1197 | -
Phosphatidylglycerol synthase (n-C18:0) | Glycerol-3-phosphate + CDP-1,2-dioctadecanoylglycerol <=> CMP + Phosphatidylglycerophosphate dioctadecanoyl | cytosol | 2.7.8.5 | peg.1179 | -
Lysophospholipase L1 (2-acylglycerophosphotidate, n-C18:0) (periplasm) | H2O + 1-octadecanoyl-sn-glycerol 3-phosphate <=> H+ + Glycerol-3-phosphate + ocdca_C18H35O2 | cytosol | 3.1.1.5 | peg.1197 | -
glycerol-3-phosphate acyltransferase (C14:0) | Glycerol-3-phosphate + Myristoyl-ACP => ACP + 1-tetradecanoyl-sn-glycerol 3-phosphate | cytosol | 2.3.1.15 | peg.1245 and peg.1125 | -
2-methylpropionyl-CoA:[acyl-carrier-protein] transferase | Isobutyryl-CoA + ACP <=> CoA + isobutyryl-ACP | cytosol | 2.3.1.0 | peg.1126 | -
2-methylpropionyl-ACP:malonyl-[acyl-carrier-protein] C-acyltransferase (decarboxylating) | H+ + Malonyl-acyl-carrierprotein- + isobutyryl-ACP => CO2 + ACP + 4-methyl-3-oxo-pentanoyl-ACP | cytosol | 2.3.1.0 | peg.902 and peg.902 and peg.903 | -
3-methylbutanoyl-CoA:[acyl-carrier-protein] transferase | Isovaleryl-CoA + ACP <=> CoA + isovaleryl-ACP | cytosol | 2.3.1.0 | peg.1126 | -
3-methylbutanoyl-ACP:malonyl-[acyl-carrier-protein] C-acyltransferase (decarboxylating) | H+ + Malonyl-acyl-carrierprotein- + isovaleryl-ACP => CO2 + ACP + 5-methyl-3-oxo-hexanoyl-ACP | cytosol | 2.3.1.0 | peg.902 and peg.902 and peg.903 | -
14-methyl-pentadecanoyl-ACP:[acyl-carrier-protein] transferase | CoA + 14-methyl-pentadecanoyl-ACP <=> fa6coa + ACP | cytosol | 2.3.1.0 | peg.1126 | -
isohexadecanoyl-1-acylglycerol-3-phosphate O-acyltransferase | fa6coa + 1-isohexadecanoyl-sn-glycerol 3-phosphate => CoA + 1,2-diisohexadecanoyl-sn-glycerol 3-phosphate | cytosol | 2.3.1.51 | peg.1594 | -
isohexadecanoyl-phosphatidate cytidylyltransferase | CTP + 1,2-diisohexadecanoyl-sn-glycerol 3-phosphate <=> PPi + CDP-1,2-diisohexadecanoylglycerol | cytosol | 2.7.7.41 | peg.1157 | -
isohexadecanoyl-CDPdiacylglycerol:sn-glycerol-3-phosphate 3-phosphatidyltransferase | Glycerol-3-phosphate + CDP-1,2-diisohexadecanoylglycerol <=> CMP + Diisohexadecanoylphosphatidylglycerophosphate | cytosol | 2.7.8.5 | peg.1179 | -
isohexadecanoyl-glycerol-3-phosphate O-acyltransferase | Glycerol-3-phosphate + fa6coa => CoA + 1-isohexadecanoyl-sn-glycerol 3-phosphate | cytosol | 2.3.1.15 | peg.1245 and peg.1125 | -
12-methyl-tridecanoyl-ACP:[acyl-carrier-protein] transferase | CoA + 12-methyl-tridecanoyl-ACP <=> fa1coa + ACP | cytosol | 2.3.1.0 | peg.1126 | -
isotetradecanoyl-glycerol-3-phosphate O-acyltransferase | Glycerol-3-phosphate + fa1coa => CoA + 1-isotetradecanoyl-sn-glycerol 3-phosphate | cytosol | 2.3.1.15 | peg.1245 and peg.1125 | -
isotetradecanoyl-1-acylglycerol-3-phosphate O-acyltransferase | fa1coa + 1-isotetradecanoyl-sn-glycerol 3-phosphate => CoA + 1,2-diisotetradecanoyl-sn-glycerol 3-phosphate | cytosol | 2.3.1.51 | peg.1594 | -
isotetradecanoyl-phosphatidate cytidylyltransferase | CTP + 1,2-diisotetradecanoyl-sn-glycerol 3-phosphate <=> PPi + CDP-1,2-diisotetradecanoylglycerol | cytosol | 2.7.7.41 | peg.1157 | -
isotetradecanoyl-CDPdiacylglycerol:sn-glycerol-3-phosphate 3-phosphatidyltransferase | Glycerol-3-phosphate + CDP-1,2-diisotetradecanoylglycerol <=> CMP + Diisotetradecanoylphosphatidylglycerophosphate | cytosol | 2.7.8.5 | peg.1179 | -
hexadecanoyl-ACP:[acyl-carrier-protein] transferase | CoA + hexadecanoyl-acp <=> Palmitoyl-CoA + ACP | cytosol | 2.3.1.2 | peg.1126 | -
palmitoyl-glycerol-3-phosphate O-acyltransferase | Glycerol-3-phosphate + Palmitoyl-CoA => CoA + 1-hexadecanoyl-sn-glycerol 3-phosphate | cytosol | 2.3.1.15 | peg.1245 and peg.1125 | -
Lysophospholipase L1 (2-acylglycerophosphotidate, n-C16:0) (periplasm) | H2O + 1-hexadecanoyl-sn-glycerol 3-phosphate <=> H+ + Glycerol-3-phosphate + Palmitate | cytosol | 3.1.1.5 | peg.1197 | -
Lysophospholipase L2 (2-acylglycerophosphotidate, n-C14:0) | H2O + 2-tetradecanoyl-sn-glycerol 3-phosphate <=> H+ + Glycerol-3-phosphate + Myristic acid | cytosol | 3.1.1.5 | peg.1197 | -
isoheptadecanoyl-CDPdiacylglycerol:sn-glycerol-3-phosphate 3-phosphatidyltransferase | Glycerol-3-phosphate + CDP-1,2-diisoheptadecanoylglycerol <=> CMP + Diisoheptadecanoylphosphatidylglycerophosphate | cytosol | 2.7.8.5 | peg.1179 | -
isoheptadecanoyl-Phosphatidylglycerophosphate phosphohydrolase | H2O + Diisoheptadecanoylphosphatidylglycerophosphate => Phosphate + H+ + Diisoheptadecanoylphosphatidylglycerol | cytosol | 3.1.3.27 | INITIAL GAP FILLING | -
isoheptadecanoyl-cardiolipin synthase | 2 Diisoheptadecanoylphosphatidylglycerol <=> Glycerol + Isoheptadecanoylcardiolipin (B. subtilis) | cytosol | - | (peg.1924) or (peg.1212) | -
isohexadecanoyl-cardiolipin synthase | 2 Diisohexadecanoylphosphatidylglycerol <=> Glycerol + Isohexadecanoylcardiolipin (B. subtilis) | cytosol | - | (peg.1924) or (peg.1212) | -
isopentadecanoyl-cardiolipin synthase | 2 Diisopentadecanoylphosphatidylglycerol <=> Glycerol + Isopentadecanoylcardiolipin (B. subtilis) | cytosol | - | (peg.1924) or (peg.1212) | -
isotetradecanoyl-cardiolipin synthase | 2 Diisotetradecanoylphosphatidylglycerol <=> Glycerol + Isotetradecanoylcardiolipin (B. subtilis) | cytosol | - | (peg.1924) or (peg.1212) | -
palmitoyl-cardiolipin synthase | 2 Phosphatidylglycerol dihexadecanoyl <=> Glycerol + Palmitoylcardiolipin (B. subtilis) | cytosol | - | (peg.1924) or (peg.1212) | -
Glycerophosphodiester phosphodiesterase (Glycerophosphoglycerol) | H2O + Glycerophosphoglycerol <=> Glycerol-3-phosphate + Glycerol | cytosol | 3.1.4.46 | (peg.206) or (peg.32) or (peg.879) or (peg.1025) | -
isopentadecanoyl-glycerol-3-phosphate O-acyltransferase | Glycerol-3-phosphate + fa3coa => CoA + 1-isopentadecanoyl-sn-glycerol 3-phosphate | cytosol | 2.3.1.15 | peg.1245 and peg.1125 | -
isopentadecanoyl-1-acylglycerol-3-phosphate O-acyltransferase | fa3coa + 1-isopentadecanoyl-sn-glycerol 3-phosphate => CoA + 1,2-diisopentadecanoyl-sn-glycerol 3-phosphate | cytosol | 2.3.1.51 | peg.1594 | -
isopentadecanoyl-phosphatidate cytidylyltransferase | CTP + 1,2-diisopentadecanoyl-sn-glycerol 3-phosphate <=> PPi + CDP-1,2-diisopentadecanoylglycerol | cytosol | 2.7.7.41 | peg.1157 | -
isopentadecanoyl-CDPdiacylglycerol:sn-glycerol-3-phosphate 3-phosphatidyltransferase | Glycerol-3-phosphate + CDP-1,2-diisopentadecanoylglycerol <=> CMP + Diisopentadecanoylphosphatidylglycerophosphate | cytosol | 2.7.8.5 | peg.1179 | -
Phosphatidylglycerol synthase (n-C12:0) | Glycerol-3-phosphate + CDP-1,2-didodecanoylglycerol <=> CMP + Phosphatidylglycerophosphate didodecanoyl | cytosol | 2.7.8.5 | peg.1179 | -
anteisoheptadecanoyl-glycerol-3-phosphate O-acyltransferase | Glycerol-3-phosphate + fa12coa => CoA + 1-anteisoheptadecanoyl-sn-glycerol 3-phosphate | cytosol | 2.3.1.15 | peg.1245 and peg.1125 | -
anteisoheptadecanoyl-1-acylglycerol-3-phosphate O-acyltransferase | fa12coa + 1-anteisoheptadecanoyl-sn-glycerol 3-phosphate => CoA + 1,2-dianteisoheptadecanoyl-sn-glycerol 3-phosphate | cytosol | 2.3.1.51 | peg.1594 | -
anteisoheptadecanoyl-phosphatidate cytidylyltransferase | CTP + 1,2-dianteisoheptadecanoyl-sn-glycerol 3-phosphate <=> PPi + CDP-1,2-dianteisoheptadecanoylglycerol | cytosol | 2.7.7.41 | peg.1157 | -
anteisoheptadecanoyl-CDPdiacylglycerol-serine O-phosphatidyltransferase | L-Serine + CDP-1,2-dianteisoheptadecanoylglycerol => CMP + H+ + Dianteisoheptadecanoylphosphatidylserine | cytosol | 2.7.8.8 | INITIAL GAP FILLING | -
anteisoheptadecanoyl-phosphatidylserine decarboxylase | 2 H+ + Dianteisoheptadecanoylphosphatidylserine <=> CO2 + Dianteisoheptadecanoylphosphatidylethanolamine | cytosol | 4.1.1.65 | INITIAL GAP FILLING | -
Biomass | 40 H2O + 2.09e-06 ATP + 1.59e-06 NAD + 1.42e-06 NADP + 1.38e-06 CoA + 5.97e-06 PPi + 1.34e-06 FAD + 4.27e-06 Pyridoxal phosphate + 2.63e-06 S-Adenosyl-L-methionine + 3.04e-06 AMP + 1.71e-06 Heme + 1.911e-05 Mn2+ + 2.38e-06 GDP + 1.644e-05 Zn2+ + 2.02e-06 GTP + 3.43e-06 GSH + 3.26e-06 CMP + 1.095e-05 Sulfate + 2.19e-06 CTP + 2.48e-06 TPP + 1.668e-05 Cu2+ + 2.628e-05 Ca2+ + 2.37e-06 Tetrahydrofolate + 2.62e-06 CDP + 3.003e-05 Cl- + 1.168e-05 Putrescine + 2.9e-06 GMP + 1.781e-05 Co2+ + 6.7e-07 Calomide + 2.23e-06 10-Formyltetrahydrofolate + 2.695e-05 K+ + 2.8e-06 Riboflavin + 4.379e-05 Mg + 7.1e-06 Spermidine + 2.3e-06 5-Methyltetrahydrofolate + 1.16e-06 Siroheme + 1.14e-06 Bactoprenyl diphosphate + 1.877e-05 Fe2+ + 1.877e-05 fe3 + 1.26e-06 hemeO + 1.12e-06 tcam + 0.026 DNA + 0.0655 mRNA + 0.528 Protein + 2.94e-06 ACP + 1.46e-06 2-Demethylmenaquinone 8 + 1.46e-06 Menaquinone 8 + 1.13e-05 phosphatidylethanolamine dioctadecanoyl + 1.09e-05 Phosphatidylglycerol dioctadecanoyl + 1.44e-06 Ubiquinone-8 + 1.63e-06 Heme D + 7.56e-06 Peptidoglycan polymer (n subunits) + 1.79e-06 glycerol teichoic acid (n=45), linked, unsubstituted + 1.3e-06 glycerol teichoic acid (n=45), linked, D-ala substituted + 9.57e-07 glycerol teichoic acid (n=45), linked, glucose substituted + 1.17e-05 Diisoheptadecanoylphosphatidylethanolamine + 1.17e-05 Dianteisoheptadecanoylphosphatidylethanolamine + 1.13e-05 Diisoheptadecanoylphosphatidylglycerol + 1.13e-05 Dianteisoheptadecanoylphosphatidylglycerol + 3.24e-06 Stearoyllipoteichoic acid (n=24), linked, unsubstituted + 3.26e-06 Isoheptadecanoyllipoteichoic acid (n=24), linked, unsubstituted + 3.26e-06 Anteisoheptadecanoyllipoteichoic acid (n=24), linked, unsubstituted + 1.76e-06 Stearoyllipoteichoic acid (n=24), linked, glucose substituted + 1.77e-06 Isoheptadecanoyllipoteichoic acid (n=24), linked, glucose substituted + 1.77e-06 Anteisoheptadecanoyllipoteichoic acid (n=24), linked, glucose substituted + 1.58e-06 Stearoyllipoteichoic acid (n=24), linked, N-acetyl-D-glucosamine + 1.58e-06 Isoheptadecanoyllipoteichoic acid (n=24), linked, N-acetyl-D-glucosamine + 1.58e-06 Anteisoheptadecanoyllipoteichoic acid (n=24), linked, N-acetyl-D-glucosamine + 2.37e-06 Stearoyllipoteichoic acid (n=24), linked, D-alanine substituted + 2.38e-06 Isoheptadecanoyllipoteichoic acid (n=24), linked, D-alanine substituted + 2.38e-06 Anteisoheptadecanoyllipoteichoic acid (n=24), linked, D-alanine substituted + 5.78e-06 Stearoylcardiolipin (B. subtilis) + 6.01e-06 Isoheptadecanoylcardiolipin (B. subtilis) + 6.01e-06 Anteisoheptadecanoylcardiolipin (B. subtilis) <=> 40 ADP + 40 Phosphate + 40 H+ + 6.7e-07 Dimethylbenzimidazole + 6.7e-07 Cobinamide + Biomass + 2.94e-06 apo-ACP + 1.1607e-05 Peptidoglycan polymer (n-1 subunits) | cytosol | - | GRAM POSITIVE BOF | -
Teichoic acid (glucose substituted) export | Prenol-45n teichoic acid-glucose substituted + Peptidoglycan polymer (n-1 subunits) <=> Undecaprenylphosphate + glycerol teichoic acid (n=45), linked, glucose substituted | cytosol | 3.6.3.40 | (peg.1725 and peg.1726 and peg.595 and peg.596) or (peg.595 and peg.595 and peg.596) or (peg.1725 and peg.1726 and peg.1725) or (peg.595 and peg.1725) | -
UDPMurAc(oyl-L-Ala-D-gamma-Glu-L-Lys-D-Ala-D-Ala):undecaprenyl- | Undecaprenylphosphate + UDP-N-acetylmuramoyl-L-alanyl-D-glutamyl-6-carboxy-L-lysyl-D-alanyl- D-alanine <=> UMP + Undecaprenyl-diphospho-N-acetylmuramoyl-L-alanyl-D-glutamyl-meso-2-6-diaminopimeloyl-D-alanyl-D-alanine | cytosol | 2.7.8.13 | peg.1081 | -
dCTP:uridine 5'-phosphotransferase | Uridine + dCTP <=> UMP + dCDP | cytosol | 2.7.1.48 | peg.1485 | -
dGTP:uridine 5'-phosphotransferase | dGTP + Uridine <=> UMP + dGDP | cytosol | 2.7.1.48 | peg.1485 | -
ITP:uridine 5'-phosphotransferase | ITP + Uridine <=> IDP + UMP | cytosol | 2.7.1.48 | peg.1485 | -
ITP:cytidine 5'-phosphotransferase | ITP + Cytidine <=> CMP + IDP | cytosol | 2.7.1.48 | peg.1485 | -
UTP:uridine 5'-phosphotransferase | UTP + Uridine <=> UDP + UMP | cytosol | 2.7.1.48 | peg.1485 | -
dUTP:uridine 5'-phosphotransferase | Uridine + dUTP <=> UMP + dUDP | cytosol | 2.7.1.48 | peg.1485 | -
dATP:uridine 5'-phosphotransferase | dATP + Uridine <=> UMP + dADP | cytosol | 2.7.1.48 | peg.1485 | -
UDPMurAc(oyl-L-Ala-D-gamma-Glu-L-Lys-D-Ala-D-Ala):undecaprenyl- | Undecaprenylphosphate + UDPMurAc(oyl-L-Ala-D-gamma-Glu-L-Lys-D-Ala-D-Ala) <=> UMP + MurAc(oyl-L-Ala-D-gamma-Glu-L-Lys-D-Ala-D-Ala)-diphospho- undecaprenol | cytosol | 2.7.8.13 | peg.1081 | -
dTTP:uridine 5'-phosphotransferase | Uridine + TTP <=> UMP + dTDP | cytosol | 2.7.1.48 | peg.1485 | -
ATP:uridine 5'-phosphotransferase | ATP + Uridine <=> ADP + UMP | cytosol | 2.7.1.48 | peg.1485 | -
UDP-N-acetylglucosamine:undecaprenylphosphate N-acetylglucosamine -1-phosphate transferase | UDP-N-acetylglucosamine + Undecaprenylphosphate <=> UMP + Undecaprenyl diphospho N-acetyl-glucosamine | cytosol | 2.7.8.33 | peg.699 | -
GTP:uridine 5'-phosphotransferase | GTP + Uridine <=> GDP + UMP | cytosol | 2.7.1.48 | peg.1485 | -
UDP-N-acetyl-D-mannosamine:N-acetyl-beta-D- | UDP-N-acetyl-D-mannosamine + Undecaprenyl diphospho N-acetyl-glucosamine <=> UDP + N-Acetyl-beta-D-mannosaminyl-1,4-N-acetyl-D- glucosaminyldiphosphoundecaprenol | cytosol | 2.4.1.187 | peg.594 | -
CDP-glycerol:poly(glycerophosphate) glycerophosphotransferase | 45 CDPglycerol + N-Acetyl-beta-D-mannosaminyl-1,4-N-acetyl-D- glucosaminyldiphosphoundecaprenol <=> 45 CMP + Prenol-45n teichoic acid | cytosol | 2.7.8.12 | peg.597 | -
Poly(glycerol-phosphate) alpha-glucosyltransferase | 45 UDP-glucose + Prenol-45n teichoic acid <=> 45 UDP + Prenol-45n teichoic acid-glucose substituted | cytosol | 2.4.1.52 | peg.532 | -
Teichoic acid (unsubstituted) export | Prenol-45n teichoic acid + Peptidoglycan polymer (n-1 subunits) <=> Undecaprenylphosphate + glycerol teichoic acid (n=45), linked, unsubstituted | cytosol | 3.6.3.40 | (peg.1725 and peg.1726 and peg.595 and peg.596) or (peg.595 and peg.595 and peg.596) or (peg.1725 and peg.1726 and peg.1725) or (peg.595 and peg.1725) | -
Teichoic acid (D-alanine substituted) export | Prenol-45n teichoic acid-alanine substituted + Peptidoglycan polymer (n-1 subunits) <=> Undecaprenylphosphate + glycerol teichoic acid (n=45), linked, D-ala substituted | cytosol | 3.6.3.40 | (peg.1725 and peg.1726 and peg.595 and peg.596) or (peg.595 and peg.595 and peg.596) or (peg.1725 and peg.1726 and peg.1725) or (peg.595 and peg.1725) | -
D-alanine-poly(phosphoribitol) ligase | 45 ATP + 45 D-Alanine + Prenol-45n teichoic acid => 45 PPi + 45 AMP + Prenol-45n teichoic acid-alanine substituted | cytosol | 6.1.1.13 | peg.852 and peg.853 and peg.854 and peg.855 and peg.852 and peg.853 and peg.852 and peg.852 and peg.853 and peg.854 | -
NAD kinase (dTTP) | NAD + TTP <=> NADP + dTDP | cytosol | 2.7.1.23 | peg.924 | -
dTTP:cytidine 5'-phosphotransferase | TTP + Cytidine <=> CMP + dTDP | cytosol | 2.7.1.48 | peg.1485 | -
UDP-N-acetylglucosamine-N-acetylmuramyl-(pentapeptide)pyrophosphoryl-undecaprenol N-acetylglucosamine transferase | UDP-N-acetylglucosamine + MurAc(oyl-L-Ala-D-gamma-Glu-L-Lys-D-Ala-D-Ala)-diphospho- undecaprenol <=> UDP + Undecaprenyl-diphospho-N-acetylmuramoyl-(N-acetylglucosamine)-L-alanyl-gamma-D-glutamyl-L-lysyl-D-alanyl-D-alanine | cytosol | 2.4.1.227 | peg.1305 | -
Undecaprenyl-diphospho-N-acetylmuramoyl-(N-acetylglucosamine)- | ATP + NH3 + Undecaprenyl-diphospho-N-acetylmuramoyl-(N-acetylglucosamine)-L-alanyl-gamma-D-glutamyl-L-lysyl-D-alanyl-D-alanine => ADP + Phosphate + H+ + Undecaprenyl-diphospho-N-acetylmuramoyl-(N-acetylglucosamine)-L-alanyl-D-isoglutaminyl-L-lysyl-D-alanyl-D-alanine | cytosol | 6.3.1.2 | peg.1204 | -
guanylate kinase (GMP:dATP) | dATP + GMP <=> GDP + dADP | cytosol | 2.7.4.8 | peg.1105 | -
dATP:cytidine 5'-phosphotransferase | dATP + Cytidine <=> CMP + dADP | cytosol | 2.7.1.48 | peg.1485 | -
ATP:nucleoside-diphosphate phosphatransferase | ATP + dADP <=> ADP + dATP | cytosol | 2.7.4.6 | peg.1353 | -
DNA synthesis | 0.884 dATP + 0.6692 dGTP + 0.6684 dCTP + 0.8807 TTP <=> 3.1023 PPi + DNA | cytosol | - | (peg.5 and peg.6 and peg.5 and peg.1440 and peg.1551 and peg.15 and peg.1463 and peg.1570 and peg.1130 and peg.1378 and peg.1932 and peg.450 and peg.1378 and peg.1379 and peg.1246 and peg.1 and peg.1146 and peg.1761 and peg.1762 and peg.444 and peg.1 and peg.2 and peg.1108 and peg.1357 and peg.1761 and peg.1246 and peg.1247) or (peg.5 and peg.6 and peg.5 and peg.1440 and peg.1551 and peg.15 and peg.1463 and peg.1160 and peg.1130 and peg.1378 and peg.1932 and peg.450 and peg.1378 and peg.1379 and peg.1246 and peg.1 and peg.1146 and peg.1761 and peg.1762 and peg.444 and peg.1 and peg.2 and peg.1108 and peg.1357 and peg.1761 and peg.1246 and peg.1247) or (peg.5 and peg.6 and peg.5 and peg.1440 and peg.1551 and peg.15 and peg.1463 and peg.1570 and peg.1130 and peg.1378 and peg.799 and peg.450 and peg.1378 and peg.1379 and peg.1246 and peg.1 and peg.1146 and peg.1761 and peg.1762 and peg.444 and peg.1 and peg.2 and peg.1108 and peg.1357 and peg.1761 and peg.1246 and peg.1247) or (peg.5 and peg.6 and peg.5 and peg.1440 and peg.1551 and peg.15 and peg.1463 and peg.1160 and peg.1130 and peg.1378 and peg.799 and peg.450 and peg.1378 and peg.1379 and peg.1246 and peg.1 and peg.1146 and peg.1761 and peg.1762 and peg.444 and peg.1 and peg.2 and peg.1108 and peg.1357 and peg.1761 and peg.1246 and peg.1247) or (peg.5 and peg.6 and peg.5 and peg.1440 and peg.1551 and peg.15 and peg.1463 and peg.1570 and peg.1130 and peg.1378 and peg.341 and peg.450 and peg.1378 and peg.1379 and peg.1246 and peg.1 and peg.1146 and peg.1761 and peg.1762 and peg.444 and peg.1 and peg.2 and peg.1108 and peg.1357 and peg.1761 and peg.1246 and peg.1247) or (peg.5 and peg.6 and peg.5 and peg.1440 and peg.1551 and peg.15 and peg.1463 and peg.1160 and peg.1130 and peg.1378 and peg.341 and peg.450 and peg.1378 and peg.1379 and peg.1246 and peg.1 and peg.1146 and peg.1761 and peg.1762 and peg.444 and peg.1 and peg.2 and peg.1108 and peg.1357 and peg.1761 and peg.1246 and peg.1247) or (peg.5 and peg.6 and peg.5 and peg.1440 and peg.1551 and peg.15 and peg.1463 and peg.1570 and peg.1130 and peg.1378 and peg.1932 and peg.450 and peg.1378 and peg.1379 and peg.1246 and peg.1 and peg.1146 and peg.383 and peg.444 and peg.1 and peg.2 and peg.1108 and peg.1357 and peg.1761 and peg.1246 and peg.1247) or (peg.5 and peg.6 and peg.5 and peg.1440 and peg.1551 and peg.15 and peg.1463 and peg.1160 and peg.1130 and peg.1378 and peg.1932 and peg.450 and peg.1378 and peg.1379 and peg.1246 and peg.1 and peg.1146 and peg.383 and peg.444 and peg.1 and peg.2 and peg.1108 and peg.1357 and peg.1761 and peg.1246 and peg.1247) or (peg.5 and peg.6 and peg.5 and peg.1440 and peg.1551 and peg.15 and peg.1463 and peg.1570 and peg.1130 and peg.1378 and peg.799 and peg.450 and peg.1378 and peg.1379 and peg.1246 and peg.1 and peg.1146 and peg.383 and peg.444 and peg.1 and peg.2 and peg.1108 and peg.1357 and peg.1761 and peg.1246 and peg.1247) or (peg.5 and peg.6 and peg.5 and peg.1440 and peg.1551 and peg.15 and peg.1463 and peg.1160 and peg.1130 and peg.1378 and peg.799 and peg.450 and peg.1378 and peg.1379 and peg.1246 and peg.1 and peg.1146 and peg.383 and peg.444 and peg.1 and peg.2 and peg.1108 and peg.1357 and peg.1761 and peg.1246 and peg.1247) or (peg.5 and peg.6 and peg.5 and peg.1440 and peg.1551 and peg.15 and peg.1463 and peg.1570 and peg.1130 and peg.1378 and peg.341 and peg.450 and peg.1378 and peg.1379 and peg.1246 and peg.1 and peg.1146 and peg.383 and peg.444 and peg.1 and peg.2 and peg.1108 and peg.1357 and peg.1761 and peg.1246 and peg.1247) or (peg.5 and peg.6 and peg.5 and peg.1440 and peg.1551 and peg.15 and peg.1463 and peg.1160 and peg.1130 and peg.1378 and peg.341 and peg.450 and peg.1378 and peg.1379 and peg.1246 and peg.1 and peg.1146 and peg.383 and peg.444 and peg.1 and peg.2 and peg.1108 and peg.1357 and peg.1761 and peg.1246 and peg.1247) | -
dUTP:cytidine 5'-phosphotransferase | dUTP + Cytidine <=> CMP + dUDP | cytosol | 2.7.1.48 | peg.1485 | -
ATP:nucleoside-diphosphate phosphatransferase | ATP + dGDP <=> ADP + dGTP | cytosol | 2.7.4.6 | peg.1353 | -
dGTP:cytidine 5'-phosphotransferase | dGTP + Cytidine <=> CMP + dGDP | cytosol | 2.7.1.48 | peg.1485 | -
dCTP:cytidine 5'-phosphotransferase | dCTP + Cytidine <=> CMP + dCDP | cytosol | 2.7.1.48 | peg.1485 | -
UDP-N-acetylglucosamine-N-acetylmuramyl-(pentapeptide)pyrophosphoryl-undecaprenol N-acetylglucosamine transferase | UDP-N-acetylglucosamine + Undecaprenyl-diphospho-N-acetylmuramoyl-L-alanyl-D-glutamyl-meso-2-6-diaminopimeloyl-D-alanyl-D-alanine <=> UDP + Undecaprenyl-diphospho-N-acetylmuramoyl--N-acetylglucosamine-L-ala-D-glu-meso-2-6-diaminopimeloyl-D-ala-D-ala | cytosol | 2.4.1.227 | peg.1305 | -
Peptidoglycan subunit synthesis | Undecaprenyl-diphospho-N-acetylmuramoyl--N-acetylglucosamine-L-ala-D-glu-meso-2-6-diaminopimeloyl-D-ala-D-ala + Peptidoglycan polymer (n-1 subunits) <=> Bactoprenyl diphosphate + Peptidoglycan polymer (n subunits) | cytosol | - | (peg.1597) or (peg.1336) | -
Undecaprenyl-diphospho-N-acetylmuramoyl-(N-acetylglucosamine)- | ATP + NH3 + Undecaprenyl-diphospho-N-acetylmuramoyl--N-acetylglucosamine-L-ala-D-glu-meso-2-6-diaminopimeloyl-D-ala-D-ala => ADP + Phosphate + H+ + Undecaprenyl-diphospho-N-acetylmuramoyl-(N-acetylglucosamine)-L-alanyl-D-glutaminyl-meso-2,6-diaminopimeloyl-D-alanyl-D-alanine | cytosol | 6.3.1.2 | peg.1204 | -
Anteisobranched phosphatidylethanolamine synthesis | 0.0006954 Dianteisoheptadecanoylphosphatidylethanolamine + 0.0007541 Dianteisopentadecanoylphosphatidylethanolamine <=> Anteisobranched phosphatidylethanolamine | cytosol | - | UNIVERSAL | -
anteisoheptadecanoyl-CDPdiacylglycerol:sn-glycerol-3-phosphate 3-phosphatidyltransferase | Glycerol-3-phosphate + CDP-1,2-dianteisoheptadecanoylglycerol <=> CMP + Dianteisoheptadecanoylphosphatidylglycerophosphate | cytosol | 2.7.8.5 | peg.1179 | -
anteisoheptadecanoyl-Phosphatidylglycerophosphate phosphohydrolase | H2O + Dianteisoheptadecanoylphosphatidylglycerophosphate => Phosphate + H+ + Dianteisoheptadecanoylphosphatidylglycerol | cytosol | 3.1.3.27 | INITIAL GAP FILLING | -
Anteisobranched phosphatidylglycerol synthesis | 0.0006676 Dianteisoheptadecanoylphosphatidylglycerol + 0.0007215 Dianteisopentadecanoylphosphatidylglycerol <=> Anteisobranched phosphatidylglycerol | cytosol | - | UNIVERSAL | -
anteisoheptadecanoyl-cardiolipin synthase | 2 Dianteisoheptadecanoylphosphatidylglycerol <=> Glycerol + Anteisoheptadecanoylcardiolipin (B. subtilis) | cytosol | - | (peg.1924) or (peg.1212) | -
anteisopentadecanoyl-cardiolipin synthase | 2 Dianteisopentadecanoylphosphatidylglycerol <=> Glycerol + Anteisopentadecanoylcardiolipin (B. subtilis) | cytosol | - | (peg.1924) or (peg.1212) | -
stearoyl-cardiolipin synthase | 2 Phosphatidylglycerol dioctadecanoyl <=> Glycerol + Stearoylcardiolipin (B. subtilis) | cytosol | - | (peg.1924) or (peg.1212) | -
glycerol transport in/out via diffusion reversible | Glycerol [cytosol] <=> Glycerol [extracellular] | several | - | peg.1194 | -
myristoyl-cardiolipin synthase | 2 Phosphatidylglycerol ditetradecanoyl <=> Glycerol + Myristoylcardiolipin (B. subtilis) | cytosol | - | (peg.1924) or (peg.1212) | -
Unbranched cardiolipin synthesis | 0.0002469 Palmitoylcardiolipin (B. subtilis) + 0.0002693 Myristoylcardiolipin (B. subtilis) + 0.000228 Stearoylcardiolipin (B. subtilis) <=> Unbranched cardiolipin | cytosol | - | UNIVERSAL | -
Anteisobranched cardiolipin synthesis | 0.0003556 Anteisoheptadecanoylcardiolipin (B. subtilis) + 0.0003864 Anteisopentadecanoylcardiolipin (B. subtilis) <=> Anteisobranched cardiolipin | cytosol | - | UNIVERSAL | -
Lysophospholipase L1 (2-acylglycerophosphotidate, n-C12:0) (periplasm) | H2O + 1-dodecanoyl-sn-glycerol 3-phosphate <=> H+ + Glycerol-3-phosphate + ddca | cytosol | 3.1.1.5 | peg.1197 | -
Lysophospholipase L2 (2-acylglycerophosphotidate, n-C18:0) | H2O + 2-octadecanoyl-sn-glycerol 3-phosphate <=> H+ + Glycerol-3-phosphate + ocdca | cytosol | 3.1.1.5 | peg.1197 | -
myristoyl-glycerol-3-phosphate O-acyltransferase | Glycerol-3-phosphate + Myristoyl-CoA => CoA + 1-tetradecanoyl-sn-glycerol 3-phosphate | cytosol | 2.3.1.15 | peg.1245 and peg.1125 | -
myristoyl-1-acylglycerol-3-phosphate O-acyltransferase | Myristoyl-CoA + 1-tetradecanoyl-sn-glycerol 3-phosphate => CoA + 1,2-ditetradecanoyl-sn-glycerol 3-phosphate | cytosol | 2.3.1.51 | peg.1594 | -
CDP-diacylglycerol synthetase (n-C14:0) | CTP + 1,2-ditetradecanoyl-sn-glycerol 3-phosphate <=> PPi + CDP-1,2-ditetradecanoylglycerol | cytosol | 2.7.7.41 | peg.1157 | -
Phosphatidylglycerol synthase (n-C14:0) | Glycerol-3-phosphate + CDP-1,2-ditetradecanoylglycerol <=> CMP + Phosphatidylglycerophosphate ditetradecanoyl | cytosol | 2.7.8.5 | peg.1179 | -
Lysophospholipase L1 (2-acylglycerophosphotidate, n-C14:0) (periplasm) | H2O + 1-tetradecanoyl-sn-glycerol 3-phosphate <=> H+ + Glycerol-3-phosphate + Myristic acid | cytosol | 3.1.1.5 | peg.1197 | -
glycerol-3-phosphate acyltransferase (C16:0) | Glycerol-3-phosphate + Palmitoyl-ACP => ACP + 1-hexadecanoyl-sn-glycerol 3-phosphate | cytosol | 2.3.1.15 | peg.1245 and peg.1125 | -
13-methyl-tetra-decanoyl-ACP:[acyl-carrier-protein] transferase | CoA + 13-methyl-tetra-decanoyl-ACP <=> fa3coa + ACP | cytosol | 2.3.1.0 | peg.1126 | -
12-methyl-tetra-decanoyl-ACP:[acyl-carrier-protein] transferase | CoA + 12-methyl-tetra-decanoyl-ACP <=> fa4coa + ACP | cytosol | 2.3.1.0 | peg.1126 | -
anteisopentadecanoyl-glycerol-3-phosphate O-acyltransferase | Glycerol-3-phosphate + fa4coa => CoA + 1-anteisopentadecanoyl-sn-glycerol 3-phosphate | cytosol | 2.3.1.15 | peg.1245 and peg.1125 | -
anteisopentadecanoyl-1-acylglycerol-3-phosphate O-acyltransferase | fa4coa + 1-anteisopentadecanoyl-sn-glycerol 3-phosphate => CoA + 1,2-dianteisopentadecanoyl-sn-glycerol 3-phosphate | cytosol | 2.3.1.51 | peg.1594 | -
anteisopentadecanoyl-phosphatidate cytidylyltransferase | CTP + 1,2-dianteisopentadecanoyl-sn-glycerol 3-phosphate <=> PPi + CDP-1,2-dianteisopentadecanoylglycerol | cytosol | 2.7.7.41 | peg.1157 | -
anteisopentadecanoyl-CDPdiacylglycerol:sn-glycerol-3-phosphate 3-phosphatidyltransferase | Glycerol-3-phosphate + CDP-1,2-dianteisopentadecanoylglycerol <=> CMP + Dianteisopentadecanoylphosphatidylglycerophosphate | cytosol | 2.7.8.5 | peg.1179 | -
2-methylbutanoyl-CoA:[acyl-carrier-protein] transferase | 2-Methylbutyryl-CoA + ACP <=> CoA + 2-methylbutyryl-ACP | cytosol | 2.3.1.0 | peg.1126 | -
4-methyl-3-oxo-hexanoyl-ACP:malonyl-[acyl-carrier-protein] C-acyltransferase (decarboxylating) | H+ + Malonyl-acyl-carrierprotein- + 2-methylbutyryl-ACP => CO2 + ACP + 4-methyl-3-oxo-hexanoyl-ACP | cytosol | 2.3.1.0 | peg.902 and peg.902 and peg.903 | -
tetradecanoyl-ACP:[acyl-carrier-protein] transferase | CoA + Myristoyl-ACP <=> Myristoyl-CoA + ACP | cytosol | 2.3.1.1 | peg.1126 | -
14-methyl-hexa-decanoyl-ACP:[acyl-carrier-protein] transferase | CoA + 14-methyl-hexa-decanoyl-ACP <=> fa12coa + ACP | cytosol | 2.3.1.0 | peg.1126 | -
15-methyl-hexa-decanoyl-ACP:[acyl-carrier-protein] transferase | CoA + 15-methyl-hexa-decanoyl-ACP <=> fa11coa + ACP | cytosol | 2.3.1.0 | peg.1126 | -
isoheptadecanoyl-1-acylglycerol-3-phosphate O-acyltransferase | fa11coa + 1-isoheptadecanoyl-sn-glycerol 3-phosphate => CoA + 1,2-diisoheptadecanoyl-sn-glycerol 3-phosphate | cytosol | 2.3.1.51 | peg.1594 | -
isoheptadecanoyl-phosphatidate cytidylyltransferase | CTP + 1,2-diisoheptadecanoyl-sn-glycerol 3-phosphate <=> PPi + CDP-1,2-diisoheptadecanoylglycerol | cytosol | 2.7.7.41 | peg.1157 | -
isoheptadecanoyl-CDPdiacylglycerol-serine O-phosphatidyltransferase | L-Serine + CDP-1,2-diisoheptadecanoylglycerol => CMP + H+ + Diisoheptadecanoylphosphatidylserine | cytosol | 2.7.8.8 | INITIAL GAP FILLING | -
isoheptadecanoyl-phosphatidylserine decarboxylase | 2 H+ + Diisoheptadecanoylphosphatidylserine <=> CO2 + Diisoheptadecanoylphosphatidylethanolamine | cytosol | 4.1.1.65 | INITIAL GAP FILLING | -
Isobranched phosphatidylethanolamine synthesis | 0.0003477 Diisoheptadecanoylphosphatidylethanolamine + 0.0003937 Diisotetradecanoylphosphatidylethanolamine + 0.0003771 Diisopentadecanoylphosphatidylethanolamine + 0.0003618 Diisohexadecanoylphosphatidylethanolamine <=> Isobranched phosphatidylethanolamine | cytosol | - | UNIVERSAL | -
isoheptadecanoyl-glycerol-3-phosphate O-acyltransferase | Glycerol-3-phosphate + fa11coa => CoA + 1-isoheptadecanoyl-sn-glycerol 3-phosphate | cytosol | 2.3.1.15 | peg.1245 and peg.1125 | -
stearyl-ACP:[acyl-carrier-protein] transferase | CoA + Octodecanoyl-ACP <=> strcoa + ACP | cytosol | 2.3.1.3 | peg.1126 | -
stearoyl-1-acylglycerol-3-phosphate O-acyltransferase | strcoa + 1-octadecanoyl-sn-glycerol 3-phosphate => CoA + 1,2-dioctadecanoyl-sn-glycerol 3-phosphate | cytosol | 2.3.1.51 | peg.1594 | -
CDP-diacylglycerol synthetase (n-C18:0) | CTP + 1,2-dioctadecanoyl-sn-glycerol 3-phosphate <=> PPi + CDP-1,2-dioctadecanoylglycerol | cytosol | 2.7.7.41 | peg.1157 | -
stearoyl-glycerol-3-phosphate O-acyltransferase | Glycerol-3-phosphate + strcoa => CoA + 1-octadecanoyl-sn-glycerol 3-phosphate | cytosol | 2.3.1.15 | peg.1245 and peg.1125 | -
Lysophospholipase L1 (2-acylglycerophosphotidate, n-C18:0) (periplasm) | H2O + 1-octadecanoyl-sn-glycerol 3-phosphate <=> H+ + Glycerol-3-phosphate + ocdca | cytosol | 3.1.1.5 | peg.1197 | -
Phosphatidylglycerol synthase (n-C16:0) | Glycerol-3-phosphate + CDP-1,2-dihexadecanoylglycerol <=> CMP + Phosphatidylglycerophosphate dihexadecanoyl | cytosol | 2.7.8.5 | peg.1179 | -